521006.8 (emmamglass/Bacterial_Pathogens_GENRE_Database): Carotenoid biosynthesis
Organism: Neisseria gonorrhoeae NCCP11945
9 reactions and 5 genes.
The model file names no subsystems; reactions are grouped by the subsystem or pathway that their identifiers have in BiGG, VMH, KEGG or MetaCyc, so a group may be only a fragment of its pathway.
Identifiers like ngo:NGO0830 are KEGG genes, often of other species, which seem to stand in for this genome's matching genes.

- 2 Geranylgeranyl diphosphate → PPi + H+ + Prephytoene diphosphate in the cytosol. Prephytoene-Diphosphate Synthase (EC 2.5.1.32, 2.5.1.99), encoded by ngo:NGO0830 or azo:azo1883.
- Prephytoene diphosphate ⇌ 15-cis-Phytoene + PPi + H+ in the cytosol. Prephytoene-Diphosphate Synthase (EC 2.5.1.32), encoded by ngo:NGO0830 or azo:azo1883.
- 15-cis-Phytoene + Plastoquinone ⇌ (15Z,9'Z)-di-cis-phytofluene + Plastoquinol in the cytosol. 15-cis-phytoene:plastoquinone oxidoreductase (EC 1.3.5.5), encoded by sva:SVA_2656.
- Plastoquinone + (15Z,9'Z)-di-cis-phytofluene ⇌ Plastoquinol + (6E,10Z,12E,14E,16Z,18E,20E,22Z,26E)-2,6,10,14,19,23,27,31-octamethyldotriaconta-2,6,10,12,14,16,18,20,22,26,30-undecaene in the cytosol. 15,9'-dicis-phytofluene:plastoquinone oxidoreductase (EC 1.3.5.5), encoded by sva:SVA_2656.
- Prephytoene diphosphate ⇌ Phytoene + PPi + H+ in the cytosol. PSase (EC 2.5.1.32), encoded by ngo:NGO0830 or azo:azo1883.
- Phytoene + A ⇌ Phytofluene + AH2 in the cytosol. 15-Cis-Phytoene:Plastoquinone Oxidoreductase (EC 1.3.5.5), encoded by sva:SVA_2656.
- 4,4'-Diaponeurosporenic acid → Glycosyl-4,4'-diaponeurosporenoate in the cytosol. 4,4'-diaponeurosporenoate glucosyltransferase (EC 2.4.1.-), encoded by tsh:Tsac_1197.
- 1'-Hydroxy-gamma-carotene → 1'-Hydroxy-gamma-carotene glucoside in the cytosol. rxn07377, encoded by nox:C5F49_05895.
- Hydroxychlorobactene → Hydroxychlorobactene glucoside in the cytosol. rxn07375, encoded by nox:C5F49_05895.

Genes: ngo:NGO0830, azo:azo1883, sva:SVA_2656, tsh:Tsac_1197, nox:C5F49_05895